Generated by homology with MetaCyc database (JunGeng/Microbiota-D3): Reactions with no subsystem (part 1 of 2)
Organism: Acidaminococcus fermentans DSM 20731
226 reactions and 221 genes.

- 1-stearoyl-sn-glycerol 3-phosphate + Palmitoyl-ACP => Acyl carrier protein + 1-stearoyl-2-palmitoyl-sn-glycerol 3-phosphate in the system. 1-acylglycerol-3-phosphate O-palmitoyltransferase (EC 2.3.1.51), encoded by ACFER_RS06325 [WP_012938588.1].
- Nucleoside-3-5-bisphosphate + H2O => Nucleoside-Monophosphates + phosphate in the system. 3',5'-nucleoside bisphosphate phosphatase (EC 3.1.3.97), encoded by ACFER_RS05315 [WP_012938385.1].
- A(H2) + hydroxylamine + H+ => ammonium + an oxidized electron carrier + H2O in the system. hydroxylamine reductase (EC 1.7.99.1), encoded by hcp [WP_012937763.1].
- L-glyceraldehyde 3-phosphate + H2O => L-glyceraldehyde + phosphate in the system. L-glyceraldehyde 3-phosphate phosphatase, encoded by ACFER_RS09640 [WP_012939216.1].
- glycerone phosphate + H2O => dihydroxyacetone + phosphate in the system. glycerone phosphate phosphatase, encoded by ACFER_RS09640 [WP_012939216.1].
- beta-D-fructofuranose 6-phosphate <=> dihydroxyacetone + D-glyceraldehyde 3-phosphate in the system. fructose-6-phosphate aldolase, encoded by fsa [WP_012938742.1].
- D-glyceraldehyde 3-phosphate + H2O => D-glyceraldehyde + phosphate in the system. D-glyceraldehyde 3-phosphate phosphatase, encoded by ACFER_RS09640 [WP_012939216.1].
- ETR-Quinones + glycolate => ETR-Quinols + glyoxylate in the system. glycolate dehydrogenase (EC 1.1.99.14), encoded by ACFER_RS01280 [WP_012937640.1] or ACFER_RS08820 [WP_012939069.1].
- 5-methoxycarbonylmethoxyU34-tRNA + S-Adenosyl-L-methionine => S-adenosyl-L-homocysteine + H+ + a 5-(methoxycarbonylmethoxy)-2'-O-methyluridine34 in tRNA in the system. tRNA (5-methoxycarbonylmethoxyuridine)-ribose methyltransferase, encoded by ACFER_RS06265 [WP_041666608.1].
- S-adenosyl-L-homocysteine + H2O => ammonium + S-Inosyl-L-homocysteine in the system. S-adenosylhomocysteine deaminase (EC 3.5.4.28), encoded by ACFER_RS06770 [WP_012938677.1].
- isobutanal + NADPH + H+ => isobutanol + NADP+ in the system. isobutyraldehyde reductase, encoded by ACFER_RS08880 [WP_012939080.1].
- N6-L-threonylcarbamoyladenine37-tRNAs + S-Adenosyl-L-methionine => S-adenosyl-L-homocysteine + N6-met-threonylcarbamoyl-A37-tRNAs + H+ in the system. tRNA m6t6A37 methyltransferase, encoded by tsaA [WP_012937775.1].
- CPD3O-0 + NAD+ + H2O => 2''-O-acetyl-ADP-ribose + nicotinamide + Protein-L-lysine in the system. protein-lysine deacetylase, encoded by ACFER_RS00715 [WP_012937532.1].
- 2-hydroxy-dATP + H2O => 2-hydroxy-dAMP + diphosphate + H+ in the system. oxidized nucleoside triphosphate pyrophosphohydrolase;2-hydroxy-dATP diphosphatase (EC 3.6.1.56), encoded by ACFER_RS09560 [WP_012939202.1]. PMID 11756418, 11139615.
- glycerol 2-phosphate + H2O => glycerol + phosphate in the system. glycerol-2-phosphate phosphatase;glycerol-2-phosphatase (EC 3.1.3.19), encoded by ACFER_RS09640 [WP_012939216.1].
- ADP + (S)-NADHX => AMP + NADH + H+ + phosphate in the system. (S)-NADHX dehydratase (EC 4.2.1.136), encoded by ACFER_RS08290 [WP_012938969.1]. PMID 21994945.
- acetyl-CoA + (E)-glutaconate <=> acetate + (E)-glutaconyl-CoA in the system. glutaconate CoA-transferase (EC 2.8.3.12), encoded by gctB [WP_012939155.1] or gctA [WP_012939156.1].
- ITP + H2O => IMP + diphosphate + H+ in the system. inosine triphosphate pyrophosphatase (EC 3.6.1.66, 3.6.1.9), encoded by rdgB [WP_012938073.1].
- GTP + H2O => GDP + H+ + phosphate in the system. GTPase;GTP triphosphatase;GTP phosphatase;GTP phosphohydrolase;GTPase, ribosome-stimulated (EC 3.6.5.1, 3.6.5.2, 3.6.5.3, 3.6.5.4, 3.6.5.5, 3.6.5.6, 3.6.1.15), encoded by tuf [WP_012937652.1] or rsgA [WP_012937713.1] or typA [WP_012937941.1] or era [WP_012938006.1] or ACFER_RS04035 [WP_012938144.1] or hflX [WP_012938373.1] or der [WP_012938585.1] or lepA [WP_012938697.1].
- dCMP + H2O => 2'-deoxycytidine + phosphate in the system. dCMP phosphatase;dCMP phosphohydrolase (EC 3.1.3.89), encoded by ACFER_RS09640 [WP_012939216.1].
- L-idarate <=> D-glucarate in the system. L-idarate epimerase, encoded by ACFER_RS00400 [WP_012937471.1].
- ADP + ATP + H+ => bis(5'-adenosyl) triphosphate + diphosphate in the system. Ap3A synthetase, encoded by lysS [WP_012938771.1].
- 2 ATP + H+ => bis(5'-adenosyl) tetraphosphate + diphosphate in the system. Ap4A synthetase, encoded by lysS [WP_012938771.1].
- DNA-3-methyladenines + H2O => 3-methyladenine + DNA with removed adenine mismatch leaving an AP site in the system. 3 methyl-adenine DNA glycosylase (EC 3.2.2.20), encoded by ACFER_RS00830 [WP_012937554.1].
- FMN + H2O => phosphate + riboflavin in the system. FMN phosphatase (EC 3.1.3.102), encoded by ACFER_RS09640 [WP_012939216.1].
- D-gluconate 6-phosphate + H2O => D-gluconate + phosphate in the system. 6-phosphogluconate phosphatase;gluconate 6-phosphate phosphatase;6-phospho D-gluconate phosphatase, encoded by ACFER_RS09640 [WP_012939216.1].
- 4-nitrobenzaldehyde + NADPH + H+ => 4-nitrobenzyl alcohol + NADP+ in the system. 4-nitrobenzaldehyde reductase (EC 1.1.1.91), encoded by ACFER_RS02760 [WP_012937917.1] or ACFER_RS02765 [WP_012937918.1].
- dTTP + H2O => diphosphate + H+ + dTMP in the system. dTTP pyrophosphatase;dTTP pyrophosphohydrolase (EC 3.6.1.9), encoded by WP_148213945.1.
- Aminopeptidase-Substrates + H2O => Amino-Acids-20 + 2 H+ + C-terminal proteinogenic amino-acid residue in the system. aminopeptidase, encoded by ACFER_RS04730 [WP_012938275.1].
- N-(4-aminobenzoyl)-L-glutamate + H2O => L-glutamate + 4-aminobenzoate in the system. p-aminobenzoylglutamate hydrolase;p-aminobenzoyl-glutamate hydrolase, encoded by ACFER_RS06730 [WP_012938669.1] or ACFER_RS06935 [WP_012938710.1] or ACFER_RS07180 [WP_012938755.1] or ACFER_RS09260 [WP_012939147.1] or WP_041666287.1.
- cyclic di-3',5'-guanylate + H2O => 5'-phosphoguanylyl(3'rarr5')guanosine + H+ in the system. c-di-GMP phosphodiesterase;cyclic di-GMP phosphodiesterase (EC 3.1.4.52), encoded by ACFER_RS04550 [WP_012938245.1] or ACFER_RS10920 [WP_012939413.1] or WP_081443259.1 or WP_081443268.1 or ACFER_RS10780 [WP_148213909.1].
- -Gln- + S-Adenosyl-L-methionine => S-adenosyl-L-homocysteine + H+ + N(5)-methyl-L-glutamine residue in the system. protein-(glutamine-N5) methyltransferase (EC 2.1.1.297), encoded by prmC [WP_012937815.1].
- 3-sulfino-L-alanine + H2O => L-alanine + H+ + sulfite in the system. cysteine sulfinate desulfinase, encoded by ACFER_RS02395 [WP_012937845.1].
- H2O + XTP => diphosphate + H+ + XMP in the system. xanthosine triphosphate pyrophosphatase (EC 3.6.1.66), encoded by rdgB [WP_012938073.1].
- ammonium + ATP + XMP => AMP + GMP + diphosphate + 2 H+ in the system. xanthosine-5'-phosphate:ammonia ligase (AMP-forming), encoded by guaA [WP_012938054.1].
- dITP + H2O => dIMP + diphosphate + H+ in the system. deoxyinosine triphosphate pyrophosphatase (EC 3.6.1.66), encoded by rdgB [WP_012938073.1].
- NADP+ + D-threo-isocitrate <=> NADPH + oxalosuccinate + H+ in the system. NADP-dependent isocitrate dehydrogenase;oxalosuccinate reductase, encoded by ACFER_RS03170 [WP_012937991.1].
- oxalosuccinate + H+ <=> 2-oxoglutarate + CO2 in the system. oxalosuccinate decarboxylase;NADP-dependent isocitrate dehydrogenase, encoded by ACFER_RS03170 [WP_012937991.1].
- cysteamine S-phosphate + H2O => cysteamine + phosphate in the system. cysteamine S-phosphate phosphatase, encoded by ACFER_RS09640 [WP_012939216.1].
- adenosine 2'-monophosphate + H2O => adenosine + phosphate in the system. 2'AMP phosphatase, encoded by ACFER_RS09640 [WP_012939216.1].
- guanosine 2'-monophosphate + H2O => guanosine + phosphate in the system. 2'GMP phosphatase, encoded by ACFER_RS09640 [WP_012939216.1].
- cytidine 2'-monophosphate + H2O => cytidine + phosphate in the system. 2'CMP phosphatase, encoded by ACFER_RS09640 [WP_012939216.1].
- uridine 2'-monophosphate + H2O => phosphate + uridine in the system. 2'UMP phosphatase, encoded by ACFER_RS09640 [WP_012939216.1].
- ribose-5-phosphate + H2O => aldehydo-D-ribose + phosphate in the system. ribose 5-phosphate phosphatase, encoded by ACFER_RS09640 [WP_012939216.1].
- L-threonine 3-O-phosphate + H2O => phosphate + L-threonine in the system. L-threonine O-3-phosphate phosphatase, encoded by ACFER_RS09640 [WP_012939216.1].
- FAD + -Thr- => AMP + Protein-flavinated-threonines in the system. flavin transferase (EC 2.7.1.180), encoded by WP_012937507.1. PMID 23558683.
- cyclopentanol + NAD+ <=> cyclopentanone + NADH + H+ in the system. cyclopentanol dehydrogenase (EC 1.1.1.163), encoded by ACFER_RS01040 [WP_012937595.1].
- fumarate + L-aspartate => 2-iminosuccinate + H+ + succinate in the system. L-aspartate oxidase, encoded by nadB [WP_012938301.1].
- dAMP + H2O => 2'-deoxyadenosine + phosphate in the system. dAMP phosphohydrolase;dAMP phosphatase (EC 3.1.3.89), encoded by ACFER_RS09640 [WP_012939216.1]. PMID 15489502.
- dGMP + H2O => 2'-deoxyguanosine + phosphate in the system. dGMP 5'-phosphate phosphohydrolase;dGMP phosphatase (EC 3.1.3.89), encoded by ACFER_RS09640 [WP_012939216.1]. PMID 15489502.
- adenosine 3'-monophosphate + H2O => adenosine + phosphate in the system. adenosine 3' nucleotidase;adenosine 3'-phosphate phosphohydrolase;3'AMP phosphatase (EC 3.1.3.6), encoded by ACFER_RS09640 [WP_012939216.1]. PMID 15489502.
- uridine 3'-monophosphate + H2O => phosphate + uridine in the system. uridine 3' nucleotidase;3'UMP phosphatase (EC 3.1.3.6), encoded by ACFER_RS09640 [WP_012939216.1]. PMID 2158995.
- cytidine-3'-monophosphate + H2O => cytidine + phosphate in the system. cytidine 3' nucleotidase;3'CMP phosphatase;cytidine 3'-phosphate phosphohydrolase (EC 3.1.3.6), encoded by ACFER_RS09640 [WP_012939216.1]. PMID 15489502.
- AMP + GTP => ADP + GDP in the system. AMP kinase (GTP) (EC 2.7.4.4), encoded by ACFER_RS09775 [WP_012939241.1]. PMID 8650159.
- ATP + H2O => ADP + H+ + phosphate in the system. ATPase;ATP phosphatase;ATP triphosphatase (EC 3.6.1.15, 3.6.1.3), encoded by ychF [WP_012937539.1].
- acetyl-CoA + L-phosphinothricin => CoA + N-acetylphosphinothricin + H+ in the system. phosphinothricin N-acetyltransferase (EC 2.3.1.183), encoded by ACFER_RS08885 [WP_012939081.1].
- Orthophosphoric-Monoesters + H2O => Alcohols + phosphate in the system. alkaline phosphatase (EC 3.1.3.1), encoded by ACFER_RS09640 [WP_012939216.1].
- (R)-NADPHX => (S)-NADPHX in the system. NADPHX epimerase (EC 5.1.99.6), encoded by ACFER_RS08290 [WP_012938969.1]. PMID 21994945.
- ADP + (S)-NADPHX => AMP + NADPH + H+ + phosphate in the system. (S)-NADPHX dehydratase (EC 4.2.1.136), encoded by ACFER_RS08290 [WP_012938969.1]. PMID 21994945.
- -Gly- + Reduced-flavodoxins + S-Adenosyl-L-methionine => 5'-deoxyadenosine + FMNH + -Gly(.)- + L-methionine + H+ in the system. pyruvate formate lyase activating enzyme;Pfl-activating enzyme (EC 1.97.1.4), encoded by pflA [WP_012938165.1].
- Ribonucleoside-Monophosphates + H2O => phosphate + Ribonucleosides in the system. UMP phosphatase;5'-nucleotidase;ribonucleoside monophosphate phosphohydrolase;nucleoside 5'-monophosphate phosphatase;5'-ribonucleotidase;pyrimidine nucleotidase (EC 3.1.3.5), encoded by ACFER_RS07410 [WP_012938800.1].
- L-serine => ammonium + pyruvate in the system. L-serine dehydratase;L-serine ammonia-lyase;serine deaminase;L-serine deaminase (EC 4.3.1.17), encoded by sdaAA [WP_012937808.1] or WP_106787778.1.
- 2-amino-3-ammoniopropanoate + H2O => 2 ammonium + pyruvate in the system. 2,3-diaminopropionate ammonia-lyase (EC 4.3.1.15), encoded by dpaL [WP_012939322.1].
- DNA containing an apurinic/apyrimidinic site => 3-terminal-unsaturated-sugars + 5-Phospho-terminated-DNAs + H+ in the system. DNA-AP site lyase (EC 4.2.99.18), encoded by nth [WP_012938825.1].
- 3-Hydroxy-Terminated-DNAs + 5-Phospho-terminated-DNAs + NAD+ => AMP + DNA-N + beta-nicotinamide D-ribonucleotide + H+ in the system. DNA ligase (EC 6.5.1.6, 6.5.1.2), encoded by ligA [WP_012937999.1].
- 4-nitrophenyl phosphate + H2O => 4-nitrophenol + H+ + phosphate in the system. nitrophenyl phosphatase;4-nitrophenyl phosphate phosphatase (EC 3.1.3.41), encoded by ACFER_RS09640 [WP_012939216.1].
- Protein-With-N-Terminal-Met + H2O => L-methionine + N-Terminal amino acid in the system. methionine aminopeptidase (EC 3.4.11.18), encoded by WP_012938904.1.
- (2S)-2-(formylamino)-4-(methylthio)butanoyl + H2O => formate + (2S)-2-ammonio-4-(methylsulfanyl)butanoyl in the system. peptide deformylase (EC 3.5.1.88), encoded by def [WP_012937706.1].
- L-amino acid tripeptide zwitterion + H2O => Amino-Acids-20 + DIPEPTIDES in the system. tripeptide aminopeptidase (EC 3.4.11.4), encoded by pepT [WP_012939366.1] or pepT [WP_012939395.1].
- DIPEPTIDES + H2O => 2 Amino-Acids-20 in the system. nonspecific dipeptidase (EC 3.4.13.18), encoded by ACFER_RS01565 [WP_012937692.1] or ACFER_RS08925 [WP_012939089.1].
- DNA-containing-diamino-hydro-formamidops + H2O => 2,6-diamino-4-hydroxy-5-(N-methyl)formamidopyrimidine + DNA with removed adenine mismatch leaving an AP site in the system. DNA-formamidopyrimidine glycosylase (EC 3.2.2.23), encoded by mutM [WP_012937837.1].
- Alkyl-Hydro-Peroxides + Red-Thioredoxin => Alcohols + Ox-Thioredoxin + H2O in the system. peroxiredoxin;lipid hydroperoxide peroxidase;thiol peroxidase (EC 1.11.1.15), encoded by bcp [WP_012938029.1] or tpx [WP_012938774.1]. PMID 12033427.
- N-Acylphosphatidylethanolamines + H2O => 1-acyl-2-hexadecenoyl-sn-glycero-3-phosphate + N-Acylethanolamines + H+ in the system. N-acetylphosphatidylethanolamine-hydrolysing phospholipase (EC 3.1.4.54), encoded by ACFER_RS02750 [WP_012937915.1].
- 2-deoxy-D-glucose 6-phosphate + H2O => 2-Deoxy-D-glucose + phosphate in the system. 2-deoxyglucose-6-phosphate phosphatase;2-deoxy-D-glucose 6-phosphate phosphatase (EC 3.1.3.68), encoded by ACFER_RS09640 [WP_012939216.1].
- ATP + biotin + H+ => biotinyl-5'-adenylate + diphosphate in the system. biotin-ATP ligase (EC 6.3.4.15), encoded by ACFER_RS08125 [WP_012938936.1].
- UDP-alpha-D-galactose + di-trans,octa-cis-undecaprenyl phosphate <=> alpha-D-galactosyl-diphosphoundecaprenol + UMP in the system. undecaprenyl-phosphate galactose phosphotransferase (EC 2.7.8.6), encoded by wbaP [WP_012938108.1].
- O-phosphoethanolamine + H2O => ethanolamine + phosphate in the system. ethanolamine phosphate phosphatase;phosphoryl-ethanolamine phosphatase (EC 3.1.3.75), encoded by ACFER_RS09640 [WP_012939216.1].
- a tRNA uridine55 => a pseudouridine55 in tRNA in the system. tRNA pseudouridine55 synthase (EC 5.4.99.25), encoded by truB [WP_012938700.1].
- 23S-rRNA-uridine1911-1915-1917 => 23S-rRNA-pseudouridine1911-1915-1917 in the system. 23S rRNA pseudouridine1911/1915/1917 synthase (EC 5.4.99.23), encoded by ACFER_RS04170 [WP_012938169.1] or ACFER_RS05185 [WP_012938359.1] or WP_081443275.1.
- 23S-rRNA-uridine2605 => 23S-rRNA-pseudouridine2605 in the system. 23S rRNA pseudouridine2605 synthase (EC 5.4.99.22), encoded by ACFER_RS06340 [WP_012938591.1].
- ATP + Protein-Tyrosines => ADP + H+ + L-tyrosine-phosphate residue in the system. tyrosine kinase;tyrosine-protein kinase;protein-tyrosine kinase (EC 2.7.10.2, 2.7.12.1, 2.7.10.1), encoded by ACFER_RS02980 [WP_012937954.1].
- Peptide-with-penultimate-Glycine + H2O => alpha-Amino acid + C-terminal L-amino acid-glycine residue in the system. carboxypeptidase (EC 3.4.17.4), encoded by ACFER_RS04165 [WP_012938168.1].
- S-Adenosyl-L-methionine + an adenine22 in tRNA => S-adenosyl-L-homocysteine + H+ + N1-methyladenine22 in tRNA in the system. tRNA (adenine22-N1)-methyltransferase (EC 2.1.1.217), encoded by WP_148213920.1.
- Cytidine-34-tRNAs + S-Adenosyl-L-methionine => 2-O-Methylcytidine-34-tRNAs + S-adenosyl-L-homocysteine + H+ in the system. tRNA (cytidine-2'-O)-ribose methyltransferase (EC 2.1.1.207), encoded by ACFER_RS06265 [WP_041666608.1].
- N-Substituted-Aminoacyl-tRNA + H2O => N-Substituted-Amino-Acids + H+ + an uncharged tRNA in the system. peptidyl-tRNA hydrolase (EC 3.1.1.29), encoded by pth [WP_012938788.1].
- Guanine37-in-tRNA + S-Adenosyl-L-methionine => S-adenosyl-L-homocysteine + H+ + an N1-methylguanine37 in tRNA in the system. tRNA (guanine37-N1)-methyltransferase;tRNA m1G37 methyltransferase (EC 2.1.1.228), encoded by trmD [WP_012937864.1].
- a tRNA uridine38-40 => a pseudouridine38-40 in tRNA in the system. tRNA pseudouridine38-40 synthase (EC 5.4.99.12), encoded by truA [WP_012937747.1].
- NADPH + H+ + a tRNA containing uridine => NADP+ + a tRNA containing 5,6-dihydrouridine in the system. tRNA-dihydrouridine synthase;tRNA-dihydrouridine16 synthase, encoded by dusB [WP_012938933.1]. PMID 11983710.
- 5-carbo-me-ami-me-ur-34-tRNALeu + S-Adenosyl-L-methionine => 5-CarboxyMeAmMe-2-O-MeU34-tRNALeu + S-adenosyl-L-homocysteine + H+ in the system. tRNA (5-carboxymethylaminomethyluridine)-ribose methyltransferase (EC 2.1.1.207), encoded by ACFER_RS06265 [WP_041666608.1].
- D-aminoacyl-tRNAs + H2O => D-Amino-Acids + H+ + an uncharged tRNA in the system. D-aminoacyl-tRNA deacylase (EC 3.1.1.96), encoded by dtd [WP_012938859.1].
- ATP + H2O => ADP + H+ + phosphate in the system. transport of phosphate (EC 7.3.2.1), encoded by pstB [WP_012939218.1].
- ATP + 16S rRNA cytosine + C15812 + H+ + 2 Reduced-ferredoxins => 2-Thiocytosine-32-In-tRNAs + AMP + -Cys- + 2 Oxidized-ferredoxins + diphosphate in the system. tRNA cytosine32 2-sulfurtransferase, encoded by WP_143025730.1.
- =>. n-hexane efflux pump, encoded by ACFER_RS01290 [WP_012937642.1] or ACFER_RS01295 [WP_012937643.1].
- FORMYL-THF-GLU-N + L-methionyl-tRNA(fMet) => N-formyl-L-methionyl-tRNA(fMet) + H+ + H4PteGlun in the system. 10-formyltetrahydrofolate:L-methionyl-tRNAfMet N-formyltransferase (EC 2.1.2.9), encoded by fmt [WP_012937707.1].
- ATP + 16S rRNA cytosine + L-lysine => AMP + Lysidine-tRNA-Ile2 + diphosphate + 2 H+ in the system. tRNAIle-lysidine synthetase (EC 6.3.4.19), encoded by tilS [WP_012938939.1].
- 2 a peptidoglycan dimer (meso-diaminopimelate containing) => a peptidoglycan with D,D cross-links (meso-diaminopimelate containing) + D-alanine in the system. murein transpeptidase;peptidoglycan DD transpeptidase (EC 3.4.16.4), encoded by mrdA [WP_012939162.1] or WP_106787389.1. PMID 11555614.
- H+ + H2O + [tRNAArg2]-adenosine34 => ammonium + Hypoxanthine-37-In-tRNA-Alanines in the system. tRNA adenosine34 deaminase, encoded by tadA [WP_012939070.1].
- ATP + H2O => ADP + H+ + phosphate in the system. Zn2+ ABC transporter, encoded by ACFER_RS00475 [WP_012937486.1].
- ATP + H2O => ADP + H+ + phosphate in the system. putrescine/spermidine ABC transporter, encoded by ACFER_RS01780 [WP_012937732.1] or ACFER_RS01785 [WP_012937733.1] or ACFER_RS01790 [WP_012937734.1] or ACFER_RS04505 [WP_012938236.1] or ACFER_RS05220 [WP_012938367.1] or WP_148213951.1.
- S-Adenosyl-L-methionine + Uridine2479-in-23S-rRNA => 2'-O-methyluridine(2479) in 23S rRNA + S-adenosyl-L-homocysteine + H+ in the system. 23S rRNA (uridine2479-2'-O)-methyltransferase (EC 2.1.1.208), encoded by ACFER_RS07610 [WP_012938840.1].
- cyclic di-3',5'-adenylate + H2O => 5'-O-phosphonoadenylyl-(3'rarr5')-adenosine + H+ in the system. cyclic-di-AMP phosphodiesterase, encoded by ACFER_RS00240 [WP_012937442.1].
- 16S rRNA cytosine + S-Adenosyl-L-methionine => 16S-rRNA-2-O-methylcytidine1402 + S-adenosyl-L-homocysteine + H+ in the system. 16S rRNA 2'-O-ribose C1402 methyltransferase (EC 2.1.1.198), encoded by rsmI [WP_012938024.1].
- 2 Reduced-2Fe-2S-Ferredoxins + 2 S-Adenosyl-L-methionine + 16S -rRNA adenine => S-adenosyl-L-homocysteine + 5'-deoxyadenosine + L-methionine + 2 Oxidized-2Fe-2S-Ferredoxins + 2-O-methyladenosine1067 in 23S rRNA in the system. tRNA m2A37 methyltransferase, encoded by rlmN [WP_012937710.1].
- 16S-rRNA-adenine1518-adenine1519 + 4 S-Adenosyl-L-methionine => 16S-rRNA-N6-dimethyladenine1518-1519 + 4 S-adenosyl-L-homocysteine + 4 H+ in the system. 16S rRNA m62A1518,m62A1519 dimethyltransferase (EC 2.1.1.182), encoded by rsmA [WP_012938778.1].
- ATP + H2O => ADP + H+ + phosphate in the system. cobinamide ABC transporter, encoded by ACFER_RS09135 [WP_012939125.1].
- 16S rRNA cytosine + S-Adenosyl-L-methionine => 16S-rRNA-N4-methylcytidine1402 + S-adenosyl-L-homocysteine + H+ in the system. 16S rRNA m4C1402 methyltransferase (EC 2.1.1.199), encoded by WP_081443270.1.
- 16S-rRNA-cytosine967 + S-Adenosyl-L-methionine => 16S-rRNA-5-O-methylcytosine967 + S-adenosyl-L-homocysteine + H+ in the system. 16S rRNA m5C967 methyltransferase (EC 2.1.1.176), encoded by rsmB [WP_012937709.1].
- 23S-rRNA-adenine-2503 + 2 Reduced-2Fe-2S-Ferredoxins + 2 S-Adenosyl-L-methionine => 23S-rRNA-2-methyladenine2503 + S-adenosyl-L-homocysteine + 5'-deoxyadenosine + L-methionine + 2 Oxidized-2Fe-2S-Ferredoxins in the system. 23S rRNA m2A2503 methyltransferase (EC 2.1.1.192), encoded by rlmN [WP_012937710.1].